Nucleotide metabolism - Cetorhinus maximus (basking shark)
KEGG pathway cmam01232
Organism: Cetorhinus maximus (basking shark)
Projected from a reference pathway through KEGG orthologs, so not all of it need apply to this organism.
Only part of this genome's gene assignments is listed here.
Class: Pathway map

## Reactions
ADP => dADP. dADP + Thioredoxin disulfide + H2O <=> Thioredoxin + ADP (R02017, EC 1.17.4.1). Catalysed by ribonucleoside-diphosphate reductase subunit M2: rrm2 (144680533), LOC144695400 (144695400).
GDP => dGDP. dGDP + Thioredoxin disulfide + H2O <=> GDP + Thioredoxin (R02019, EC 1.17.4.1). Catalysed by ribonucleoside-diphosphate reductase subunit M2: rrm2, LOC144695400.
CDP => dCDP. dCDP + Thioredoxin disulfide + H2O <=> Thioredoxin + CDP (R02024, EC 1.17.4.1). Catalysed by ribonucleoside-diphosphate reductase subunit M2: rrm2, LOC144695400.
UDP <=> dUDP. dUDP + Thioredoxin disulfide + H2O <=> Thioredoxin + UDP (R02018, EC 1.17.4.1). Catalysed by ribonucleoside-diphosphate reductase subunit M2: rrm2, LOC144695400.
IMP => Inosine. IMP + H2O <=> Inosine + Orthophosphate (R01126, EC 3.1.3.5). Catalysed by 5'-nucleotidase: LOC144680490 (144680490), nt5m (144690966), nt5c2a (144694494), LOC144695175 (144695175).
AMP => Adenosine. AMP + H2O <=> Adenosine + Orthophosphate (R00183, EC 3.1.3.5). Catalysed by 5'-nucleotidase: LOC144680490, nt5m, nt5c2a, LOC144695175.
IMP => N6-(1,2-Dicarboxyethyl)-AMP. GTP + IMP + L-Aspartate <=> GDP + Orthophosphate + N6-(1,2-Dicarboxyethyl)-AMP (R01135, EC 6.3.4.4). Catalysed by adenylosuccinate synthase: LOC144670447 (144670447), adss2 (144689894), adss1 (144693102).
Xanthosine 5'-phosphate => GMP. ATP + Xanthosine 5'-phosphate + Ammonia <=> AMP + Diphosphate + GMP (R01230, EC 6.3.5.2). Catalysed by GMP synthase (glutamine-hydrolysing): gmps (144693784).
Xanthosine 5'-phosphate => GMP. ATP + Xanthosine 5'-phosphate + L-Glutamine + H2O <=> AMP + Diphosphate + GMP + L-Glutamate (R01231, EC 6.3.5.2). Catalysed by GMP synthase (glutamine-hydrolysing): gmps.
GMP => Guanosine. GMP + H2O <=> Guanosine + Orthophosphate (R01227, EC 3.1.3.5). Catalysed by 5'-nucleotidase: LOC144680490, nt5m, nt5c2a, LOC144695175.
Hypoxanthine => IMP. IMP + Diphosphate <=> Hypoxanthine + 5-Phospho-alpha-D-ribose 1-diphosphate (R01132, EC 2.4.2.8). Catalysed by hypoxanthine phosphoribosyltransferase: LOC144677315 (144677315), hprt1l (144682220).
GMP => IMP. IMP + Ammonia + NADP+ <=> GMP + NADPH + H+ (R01134, EC 1.7.1.7). Catalysed by GMP reductase: LOC144676903 (144676903), LOC144679010 (144679010).
dGMP => Deoxyguanosine. dGMP + H2O <=> Deoxyguanosine + Orthophosphate (R01968, EC 3.1.3.5). Catalysed by 5'-nucleotidase: LOC144680490, nt5m, nt5c2a, LOC144695175.
Guanine => GMP. GMP + Diphosphate <=> Guanine + 5-Phospho-alpha-D-ribose 1-diphosphate (R01229, EC 2.4.2.8). Catalysed by hypoxanthine phosphoribosyltransferase: LOC144677315, hprt1l.
UMP => Uridine. UMP + H2O <=> Uridine + Orthophosphate (R00963, EC 3.1.3.5). Catalysed by 5'-nucleotidase: LOC144680490, nt5m, nt5c2a, LOC144695175.
Uridine => UMP. ATP + Uridine <=> ADP + UMP (R00964, EC 2.7.1.48). Catalysed by uridine kinase: LOC144668833 (144668833), LOC144680463 (144680463), LOC144688527 (144688527), LOC144692586 (144692586).
Uridine => UMP. GTP + Uridine <=> GDP + UMP (R00968, EC 2.7.1.48). Catalysed by uridine kinase: LOC144668833, LOC144680463, LOC144688527, LOC144692586.
CMP => Cytidine. CMP + H2O <=> Cytidine + Orthophosphate (R00511, EC 3.1.3.5). Catalysed by 5'-nucleotidase: LOC144680490, nt5m, nt5c2a, LOC144695175.
Cytidine => CMP. ATP + Cytidine <=> ADP + CMP (R00513, EC 2.7.1.48). Catalysed by uridine kinase: LOC144668833, LOC144680463, LOC144688527, LOC144692586.
Cytidine => CMP. GTP + Cytidine <=> GDP + CMP (R00517, EC 2.7.1.48). Catalysed by uridine kinase: LOC144668833, LOC144680463, LOC144688527, LOC144692586.
dUMP => Deoxyuridine. dUMP + H2O <=> Deoxyuridine + Orthophosphate (R02102, EC 3.1.3.5). Catalysed by 5'-nucleotidase: LOC144680490, nt5m, nt5c2a, LOC144695175.
dCMP => Deoxycytidine. dCMP + H2O <=> Deoxycytidine + Orthophosphate (R01664, EC 3.1.3.5). Catalysed by 5'-nucleotidase: LOC144680490, nt5m, nt5c2a, LOC144695175.
dTMP => Thymidine. dTMP + H2O <=> Thymidine + Orthophosphate (R01569, EC 3.1.3.5). Catalysed by 5'-nucleotidase: LOC144680490, nt5m, nt5c2a, LOC144695175.
Adenosine <=> AMP. ATP + Adenosine <=> ADP + AMP (R00185, EC 2.7.1.20). Catalysed by adenosine kinase: LOC144668607 (144668607).
Xanthine => Xanthosine 5'-phosphate. Xanthosine 5'-phosphate + Diphosphate <=> Xanthine + 5-Phospho-alpha-D-ribose 1-diphosphate (R02142, EC 2.4.2.8). Catalysed by hypoxanthine phosphoribosyltransferase: LOC144677315, hprt1l.
Xanthosine 5'-phosphate => Xanthosine. Xanthosine 5'-phosphate + H2O <=> Xanthosine + Orthophosphate (R02719, EC 3.1.3.5). Catalysed by 5'-nucleotidase: LOC144680490, nt5m, nt5c2a, LOC144695175.
2'-Deoxyinosine 5'-phosphate => Deoxyinosine. 2'-Deoxyinosine 5'-phosphate + H2O <=> Deoxyinosine + Orthophosphate (R12958, EC 3.1.3.5). Catalysed by 5'-nucleotidase: LOC144680490, nt5m, nt5c2a, LOC144695175.
dAMP => Deoxyadenosine. dAMP + H2O <=> Deoxyadenosine + Orthophosphate (R02088, EC 3.1.3.5). Catalysed by 5'-nucleotidase: LOC144680490, nt5m, nt5c2a, LOC144695175.

## Modules complete in this genome
Adenine ribonucleotide biosynthesis, IMP => ADP,ATP (M00049)
